EMBL GEMs Prevotella amnii DSM 23384 JCM 14753: Valine, leucine, and isoleucine metabolism
Organism: Prevotella amnii DSM 23384 JCM 14753
3 reactions and 2 genes.
The model file names no subsystems; reactions are grouped by the subsystem or pathway that their identifiers have in BiGG, VMH, KEGG or MetaCyc, so a group may be only a fragment of its pathway.

reaction | equation | compartment | EC | gene rule | PMID
Leucine transaminase | 2-Oxoglutarate + L-Leucine ⇌ 4-Methyl-2-oxopentanoate + L-Glutamate | cytosol | 2.6.1.67 | WP_008446560.1 | -
Valine transaminase | 2-Oxoglutarate + L-Valine ⇌ 3-Methyl-2-oxobutanoate + L-Glutamate | cytosol | 2.6.1.6 | WP_008446560.1 | -
L-threonine deaminase | L-Threonine → 2-Oxobutanoate + Ammonium | cytosol | 4.3.1.19 | WP_024992710.1 | -